One subsystem of Automatically generated model for Zebrafish-Full-wt - Zebrafish-Full-wt (SimonLammmm/ad-pd-retinoid), a genome-scale metabolic model of an organism or community that the file does not name: 22 reactions.
The model file names no subsystems; reactions are grouped by the subsystem or pathway that their identifiers have in BiGG, VMH, KEGG or MetaCyc, so a group may be only a fragment of its pathway.

- ATP + UDP <=> ADP + UTP in the cytoplasm. ATP:UDP phosphotransferase [nuclear membrane] (EC 2.7.4.6), no gene assigned.
- UTP + Cytidine => UDP + CMP in the cytoplasm. UTP:cytidine 5'-phosphotransferase [cytosol] (EC 2.7.1.48), no gene assigned.
- H2O + UTP => Diphosphate + UMP in the cytoplasm. Uridine triphosphate pyrophosphohydrolase [cytosol] (EC 3.6.1.19), no gene assigned.
- ATP + UDP <=> ADP + UTP in the mitochondrial matrix. ATP:UDP phosphotransferase [mitochondrial inner membrane] (EC 2.7.4.6), no gene assigned.
- GTP + Cytidine => GDP + CMP in the cytoplasm. GTP:cytidine 5'-phosphotransferase [cytosol] (EC 2.7.1.48), no gene assigned.
- H2O + CTP => Phosphate + CDP in the extracellular space. CTP phosphohydrolase [plasma membrane] (EC 3.6.1.5), no gene assigned.
- H2O + CDP => Phosphate + CMP in the extracellular space. CDP phosphohydrolase [plasma membrane] (EC 3.6.1.5), no gene assigned.
- ATP + CDP <=> ADP + CTP in the cytoplasm. ATP:CDP phosphotransferase [nuclear membrane] (EC 2.7.4.6), no gene assigned.
- ATP + CDP <=> ADP + CTP in the mitochondrial matrix. ATP:CDP phosphotransferase [mitochondrial inner membrane] (EC 2.7.4.6), no gene assigned.
- ITP + Uridine => IDP + UMP in the cytoplasm. ITP:uridine 5'-phosphotransferase [cytosol] (EC 2.7.1.48), no gene assigned.
- ATP + Thymidine => ADP + DTMP in the mitochondrial matrix. ATP:thymidine 5'-phosphotransferase [mitochondria] (EC 2.7.1.21), no gene assigned.
- (S)-Dihydroorotate [cytoplasm] + Ubiquinone [mitochondrial matrix] => Orotate [cytoplasm] + Ubiquinol [mitochondrial matrix]. (S)-dihydroorotate:quinone oxidoreductase [cytosol] (EC 1.3.5.2), no gene assigned.
- ATP + DTDP <=> ADP + DTTP in the cytoplasm. ATP:dTDP phosphotransferase [nuclear membrane] (EC 2.7.4.6), no gene assigned.
- ATP + DTDP <=> ADP + DTTP in the mitochondrial matrix. ATP:dTDP phosphotransferase [mitochondrial inner membrane] (EC 2.7.4.6), no gene assigned.
- H2O + DTTP => Phosphate + DTDP in the extracellular space. dTTP nucleotidohydrolase [plasma membrane] (EC 3.6.1.5), no gene assigned.
- H2O + DTDP => Phosphate + DTMP in the extracellular space. dTDP phosphohydrolase [plasma membrane] (EC 3.6.1.5), no gene assigned.
- H2O + DTMP => Phosphate + Thymidine in the extracellular space. Thymidylate 5'-phosphohydrolase [plasma membrane] (EC 3.1.3.5), no gene assigned.
- ATP + Deoxyuridine => ADP + DUMP in the mitochondrial matrix. ATP:deoxyuridine 5'-phosphotransferase [mitochondria] (EC 2.7.1.21), no gene assigned.
- ATP + DCDP <=> ADP + DCTP in the cytoplasm. ATP:dCDP phosphotransferase [nuclear membrane] (EC 2.7.4.6), no gene assigned.
- ATP + DCDP <=> ADP + DCTP in the mitochondrial matrix. ATP:dCDP phosphotransferase [mitochondrial inner membrane] (EC 2.7.4.6), no gene assigned.
- ATP + DUDP <=> ADP + DUTP in the cytoplasm. ATP:dUDP phosphotransferase [nuclear membrane] (EC 2.7.4.6), no gene assigned.
- ATP + DUDP <=> ADP + DUTP in the mitochondrial matrix. ATP:dUDP phosphotransferase [mitochondrial inner membrane] (EC 2.7.4.6), no gene assigned.

Subsystem: Pyrimidine metabolism